KBase model GCF_000214825.1: Citric Acid Cycle
Organism: Thiomicrospira cyclica ALM1
3 reactions and 3 genes.
The model file names no subsystems; reactions are grouped by the subsystem or pathway that their identifiers have in BiGG, VMH, KEGG or MetaCyc, so a group may be only a fragment of its pathway.

- Fumarate + 2-Demethylmenaquinol 8 ⇌ Succinate + 2-Demethylmenaquinone 8 in the cytosol. fumarate reductase (EC 1.3.99.1), encoded by THICY_RS04515 or (THICY_RS04520 and THICY_RS04515).
- Fumarate + Menaquinol 8 ⇌ Succinate + Menaquinone 8 in the cytosol. fumarate reductase (EC 1.3.99.1), encoded by THICY_RS04515 or (THICY_RS04515 and THICY_RS04520).
- L-Malate + Menaquinone 8 → Oxaloacetate + Menaquinol 8 in the cytosol. Malate dehydrogenase (menaquinone 8 as acceptor) (EC 1.1.99.16), encoded by THICY_RS01750.

Genes: THICY_RS04515, THICY_RS04520, THICY_RS01750